One subsystem of OptFlux repository model iMLTC806cdf, a genome-scale metabolic model of Clostridioides difficile 630: 38 reactions.

1. alpha-D-mannose Transport
   H+ [extracellular] + alpha-D-mannose [extracellular] => H+ [cytosol] + alpha-D-mannose [cytosol]

2. alpha-D-glucose Transport
   alpha-D-glucose [extracellular] + H+ [extracellular] => H+ [cytosol] + alpha-D-glucose [cytosol]

3. uridine transport
   H+ [extracellular] + uridine [extracellular] => H+ [cytosol] + uridine [cytosol]

4. uracil transport
   H+ [extracellular] + uracil [extracellular] => H+ [cytosol] + uracil [cytosol]

5. sodium ion:proton antiporter
   H+ [cytosol] + Na+ [extracellular] <=> H+ [extracellular] + Na+ [cytosol]

6. Calcium:Sodium antiport
   Na+ [cytosol] + Ca2+ [extracellular] => Na+ [extracellular] + Ca2+ [cytosol]

7. D-xylose Transport
   H+ [extracellular] + D-xylose [extracellular] => H+ [cytosol] + D-xylose [cytosol]

8. Acetate Transport
   H+ [cytosol] + acetate [cytosol] <=> H+ [extracellular] + acetate [extracellular]

9. gluconate permease
   H+ [extracellular] + D-gluconate [extracellular] => H+ [cytosol] + D-gluconate [cytosol]

10. sodium-dependent phosphate transporter
   phosphate [extracellular] + Na+ [extracellular] => phosphate [cytosol] + Na+ [cytosol]

11. deoxyadenosine transport
   H+ [extracellular] + deoxyadenosine [extracellular] => H+ [cytosol] + deoxyadenosine [cytosol]

12. deoxycytidine transport
   H+ [extracellular] + deoxycytidine [extracellular] => H+ [cytosol] + deoxycytidine [cytosol]

13. cellobiose import
   H+ [extracellular] + cellobiose [extracellular] => H+ [cytosol] + cellobiose [cytosol]

14. thymidine transport
   H+ [extracellular] + thymidine [extracellular] => H+ [cytosol] + thymidine [cytosol]

15. (S)-malate transport
   H+ [cytosol] + (S)-malate [extracellular] => H+ [extracellular] + (S)-malate [cytosol]

16. riboflavin transport
   H+ [extracellular] + riboflavin [extracellular] <=> H+ [cytosol] + riboflavin [cytosol]

17. hypoxanthine transport
   H+ [extracellular] + hypoxanthine [extracellular] => H+ [cytosol] + hypoxanthine [cytosol]

18. 2-keto-3-deoxygluconate permease
   H+ [extracellular] + 2-dehydro-3-deoxy-D-gluconate [extracellular] => H+ [cytosol] + 2-dehydro-3-deoxy-D-gluconate [cytosol]

19. sodium:H+ symporter
   H+ [extracellular] + Na+ [extracellular] => H+ [cytosol] + Na+ [cytosol]

20. D-sorbitol import
   H+ [extracellular] + D-sorbitol [extracellular] => H+ [cytosol] + D-sorbitol [cytosol]

21. maltose import
   H+ [extracellular] + maltose [extracellular] => H+ [cytosol] + maltose [cytosol]

22. potassium ion uptake
   H+ [extracellular] + K+ [extracellular] => H+ [cytosol] + K+ [cytosol]

23. cytosine:H+ cotransport
   H+ [extracellular] + cytosine [extracellular] => H+ [cytosol] + cytosine [cytosol]

24. sucrose import
   H+ [extracellular] + sucrose [extracellular] => H+ [cytosol] + sucrose [cytosol]

25. inosine transport
   H+ [extracellular] + inosine [extracellular] => H+ [cytosol] + inosine [cytosol]

26. aminobenzoyl-glutamate transport
   H+ [extracellular] + 4-aminobenzoate-glutamate [extracellular] => H+ [cytosol] + 4-aminobenzoate-glutamate [cytosol]

27. L-arabinose import
   H+ [extracellular] + L-arabinose [extracellular] => H+ [cytosol] + L-arabinose [cytosol]

28. Transport of N-acetylneuraminate
   H+ [extracellular] + N-acetylneuraminate [extracellular] => H+ [cytosol] + N-acetylneuraminate [cytosol]

29. xanthine permease
   H+ [extracellular] + xanthine [extracellular] => H+ [cytosol] + xanthine [cytosol]

30. beta-D-galactose import
   H+ [extracellular] + beta-D-galactose [extracellular] => H+ [cytosol] + beta-D-galactose [cytosol]

31. sodium:sulfite symporter
   Na+ [extracellular] + sulfite [extracellular] => Na+ [cytosol] + sulfite [cytosol]

32. xanthine:uracil cotransport
   uracil [extracellular] + xanthine [extracellular] => uracil [cytosol] + xanthine [cytosol]

33. sodium ion:alanine symporter
   Na+ [extracellular] + L-alanine [extracellular] => Na+ [cytosol] + L-alanine [cytosol]

34. adenosine transport
   H+ [extracellular] + adenosine [extracellular] => H+ [cytosol] + adenosine [cytosol]

35. beta-D-glucose import
   H+ [extracellular] + beta-D-glucose [extracellular] => H+ [cytosol] + beta-D-glucose [cytosol]

36. glutamate:sodium cotransport
   2 Na+ [extracellular] + L-glutamate [extracellular] => L-glutamate [cytosol] + 2 Na+ [cytosol]

37. chorismate transport
   H+ [extracellular] + chorismate [extracellular] <=> H+ [cytosol] + chorismate [cytosol]

38. proton/sodium ion:glutamate/aspartate symporter
   Na+ [extracellular] + L-aspartate [extracellular] => Na+ [cytosol] + L-aspartate [cytosol]

Subsystem: secondary transporters